Pathway: Aminobenzoate degradation - Halomonas sp. SF2003
KEGG pathway haf00627
Organism: Halomonas sp. SF2003 (Prokaryotes > Bacteria > other Gammaproteobacteria > Halomonas)
Genes are placed on KEGG's reference pathway by orthology. The organism may not use every step.
Class: Metabolism > Xenobiotics biodegradation and metabolism

[Reactions]
  Phenol => 4-Hydroxybenzoate. 4-Hydroxybenzoate <=> Phenol + CO2 (R01238, EC 4.1.1.61). Catalysed by flavin prenyltransferase: C8233_06990.
  Benzamide => Benzoate. Benzamide + H2O <=> Benzoate + Ammonia (R05590, EC 3.5.1.4). Catalysed by amidase: C8233_02815.
